A KEGG organism pathway
Organism: Acidovorax sp. FHTAMBA (Prokaryotes > Bacteria > Betaproteobacteria > Acidovorax)
Derived from the reference map by orthology, which does not show that the pathway is active here.
Only part of this genome's gene assignments is listed here.

## Reactions
* Nitrite => Ammonia. Ammonia + 3 NAD+ + 2 H2O <=> Nitrite + 3 NADH + 3 H+ (R00787, EC 1.7.1.4). Catalysed by nitrite reductase [NAD(P)H] large subunit: nirB (AAFF19_16970).

The pathway described above: Nitrogen cycle - Acidovorax sp. FHTAMBA
KEGG pathway acix01310
Class: Pathway map

This map is essentially the same as map00910 Nitrogen metabolism, but an emphasis here is how chemical compounds are transformed as a biogeochemical cycle and how different microorganisms are involved in specific transformation processes represented by KEGG module M numbers. They include: nitrogen fixation of converting atmospheric nitrogen to ammonia by diazotrophs, such as Rhizobium and Klebsiella, nitrification or oxidation of ammonia to nitrite and nitrate by denitrifying bacteria, such as Nitrosospira, denitrification or reduction of nitrate ultimately to molecular nitrogen by denitrifying bacteria, such as Pseudomonas, dissimilatory nitrate reduction from nitrate to ammonia by many bacteria including Enterobacteria, and annamox or anaerobic ammonium oxidation for conversion of nitrite and ammonium ion directly to molecular nitrogen by certain Planctomycetota. In the nitrogen cycle, eukaryotes are involved only in the energy-consuming assimilatory nitrate reduction. More details of organism groups responsible for each transformation step can be viewed from Taxonomy mapping.

## Modules complete in this genome
* Assimilatory nitrate reduction, nitrate => ammonia (M00531)
